Cardiolipin Biosynthesis CL(i-14:0/i-15:0/i-24:0/a-21:0) (SMP0062941, PW063900)

Organism: Homo sapiens
Category: Disease

Summary
Cardiolipin (CL) is an important component of the inner mitochondrial membrane where it constitutes about 20% of the total lipid composition. It is essential for the optimal function of numerous enzymes that are involved in mitochondrial energy metabolism. (Wikipedia) Cardiolipin biosynthesis occurs mainly in the mitochondria, but there also exists an alternative synthesis route for CDP-diacylglycerol that takes place in the endoplasmic reticulum. This second route may supplement this pathway. All membrane-localized enzymes are coloured dark green in the image. First, dihydroxyacetone phosphate (or glycerone phosphate) from glycolysis is used by the cytosolic enzyme glycerol-3-phosphate dehydrogenase [NAD(+)] to synthesize sn-glycerol 3-phosphate. Second, the mitochondrial outer membrane enzyme glycerol-3-phosphate acyltransferase esterifies an acyl-group to the sn-1 position of sn-glycerol 3-phosphate to form 1-acyl-sn-glycerol 3-phosphate (lysophosphatidic acid or LPA). Third, the enzyme 1-acyl-sn-glycerol-3-phosphate acyltransferase converts LPA into phosphatidic acid (PA or 1,2-diacyl-sn-glycerol 3-phosphate) by esterifying an acyl-group to the sn-2 position of the glycerol backbone. PA is then transferred to the inner mitochondrial membrane to continue cardiolipin synthesis. Fourth, magnesium-dependent phosphatidate cytidylyltransferase catalyzes the conversion of PA into CDP-diacylglycerol. Fifth, CDP-diacylglycerol--glycerol-3-phosphate 3-phosphatidyltransferase synthesizes phosphatidylglycerophosphate (PGP). Sixth, phosphatidylglycerophosphatase and protein-tyrosine phosphatase dephosphorylates PGP to form phosphatidylglycerol (PG). Last, cardiolipin synthase catalyzes the synthesis of cardiolipin by transferring a phosphatidyl group from a second CDP-diacylglycerol to PG. It requires a divalent metal cation cofactor. Newly synthesized cardiolipins undergo remodeling, a process carried out by the enzyme tafazzin. A mutated tafazzin gene disrupts this post-synthetic remodeling and causes Barth syndrome (BTHS), an X-linked human disease (PMID: 16973164). BTHS patients seem to lack acyl specificity and consequently, many potential cardiolipin species can exist (PMID: 16226238).

Proteins
Phosphatidate cytidylyltransferase 2 (CDS2, O95674); Cardiolipin synthase (CRLS1, Q9UJA2); CDP-diacylglycerol--glycerol-3-phosphate 3-phosphatidyltransferase, mitochondrial (PGS1, Q32NB8); Glycerol-3-phosphate acyltransferase 1, mitochondrial (GPAM, Q9HCL2); Glycerol-3-phosphate dehydrogenase [NAD(+)], cytoplasmic (GPD1, P21695); Phosphatidylglycerophosphatase and protein-tyrosine phosphatase 1 (PTPMT1, Q8WUK0); 1-acyl-sn-glycerol-3-phosphate acyltransferase epsilon (AGPAT5, Q9NUQ2)

Metabolites
CDP-DG(i-14:0/i-15:0); CDP-DG(i-24:0/a-21:0); CL(i-14:0/i-15:0/i-24:0/a-21:0); Coenzyme A; Cytidine monophosphate; Cytidine triphosphate; Dihydroxyacetone phosphate; Glycerol 3-phosphate; Hydrogen Ion; Isopentadecanoyl-CoA; Isotetradecanoyl-CoA; LPA(i-14:0/0:0); NAD; NADH; PA(i-14:0/i-15:0); PG(i-14:0/i-15:0); PGP(i-14:0/i-15:0); Phosphate; Pyrophosphate; Water

Reactions and transport
1. NADH + Dihydroxyacetone phosphate + Hydrogen Ion => NAD + Glycerol 3-phosphate; catalysed by Glycerol-3-phosphate dehydrogenase [NAD(+)], cytoplasmic (GPD1)
2. Isotetradecanoyl-CoA + Glycerol 3-phosphate => Coenzyme A + LPA(i-14:0/0:0); catalysed by Glycerol-3-phosphate acyltransferase 1, mitochondrial (GPAM)
3. LPA(i-14:0/0:0) + Isopentadecanoyl-CoA => Coenzyme A + PA(i-14:0/i-15:0); catalysed by 1-acyl-sn-glycerol-3-phosphate acyltransferase epsilon (AGPAT5)
4. Cytidine triphosphate + PA(i-14:0/i-15:0) => CDP-DG(i-14:0/i-15:0) + Pyrophosphate; catalysed by Phosphatidate cytidylyltransferase 2 (CDS2); EC 2.7.7.41
5. CDP-DG(i-14:0/i-15:0) + Glycerol 3-phosphate => PGP(i-14:0/i-15:0) + Cytidine monophosphate; catalysed by CDP-diacylglycerol--glycerol-3-phosphate 3-phosphatidyltransferase, mitochondrial (PGS1); EC 2.7.8.5
6. PGP(i-14:0/i-15:0) + Water => PG(i-14:0/i-15:0) + Phosphate; catalysed by Phosphatidylglycerophosphatase and protein-tyrosine phosphatase 1 (PTPMT1)
7. PG(i-14:0/i-15:0) + CDP-DG(i-24:0/a-21:0) => Cytidine monophosphate + CL(i-14:0/i-15:0/i-24:0/a-21:0); catalysed by Cardiolipin synthase (CRLS1)

Linked pathways
Glycolysis via Dihydroxyacetone phosphate

References
PMID 16678169, PMID 21173190, PMID 22409430, PMID 18238778, PMID 16460752, PMID 24549054, PMID 7772607, PMID 14702039, PMID 17974005